Pathway: Cysteine and methionine metabolism - Leptolyngbya sp. 7M
KEGG pathway lept00270
Organism: Leptolyngbya sp. 7M (Prokaryotes > Bacteria > Cyanobacteriota > Leptolyngbya)
Projected from a reference pathway through KEGG orthologs, so not all of it need apply to this organism.
Only part of this genome's gene assignments is listed here.
Class: Metabolism > Amino acid metabolism

Cysteine and methionine are sulfur-containing amino acids. Cysteine is synthesized from serine through different pathways in different organism groups. In bacteria and plants, cysteine is converted from serine (via acetylserine) by transfer of hydrogen sulfide. In animals, methionine-derived homocysteine is used as sulfur source and its condensation product with serine (cystathionine) is converted to cysteine. Cysteine is metabolized to pyruvate in multiple routes. Methionine is an essential amino acid, which animals cannot synthesize. In bacteria and plants, methionine is synthesized from aspartate. S-Adenosylmethionine (SAM), synthesized from methionine and ATP, is a methyl group donor in many important transfer reactions including DNA methylation for regulation of gene expression. SAM may also be used to regenerate methionine in the methionine salvage pathway.

Reactions
* L-Methionine => S-Adenosyl-L-methionine. Orthophosphate + Diphosphate + S-Adenosyl-L-methionine <=> ATP + L-Methionine + H2O (R00177, EC 2.5.1.6). Catalysed by S-adenosylmethionine synthetase: metK (JVX88_10050).
* 5'-Methylthioadenosine => S-Methyl-5-thio-D-ribose 1-phosphate. 5'-Methylthioadenosine + Orthophosphate <=> Adenine + S-Methyl-5-thio-D-ribose 1-phosphate (R01402, EC 2.4.2.28). Catalysed by purine-nucleoside/S-methyl-5'-thioadenosine phosphorylase / adenosine deaminase: pgeF (JVX88_01120), pgeF (JVX88_13730).
* S-Methyl-5-thio-D-ribose 1-phosphate <=> S-Methyl-5-thio-D-ribulose 1-phosphate (R04420, EC 5.3.1.23). Catalysed by methylthioribose-1-phosphate isomerase: mtnA (JVX88_05760).
* S-Methyl-5-thio-D-ribulose 1-phosphate => 2,3-Diketo-5-methylthiopentyl-1-phosphate. S-Methyl-5-thio-D-ribulose 1-phosphate <=> 2,3-Diketo-5-methylthiopentyl-1-phosphate + H2O (R07392, EC 4.2.1.109). Catalysed by methylthioribulose-1-phosphate dehydratase: mtnB (JVX88_10815).
* L-Aspartate => 4-Phospho-L-aspartate. ATP + L-Aspartate <=> ADP + 4-Phospho-L-aspartate (R00480, EC 2.7.2.4). Catalysed by aspartate kinase: lysC (JVX88_25315).
* 4-Phospho-L-aspartate => L-Aspartate 4-semialdehyde. L-Aspartate 4-semialdehyde + Orthophosphate + NADP+ <=> 4-Phospho-L-aspartate + NADPH + H+ (R02291, EC 1.2.1.11). Catalysed by aspartate-semialdehyde dehydrogenase: asd (JVX88_00150).
* L-Homoserine => O-Phospho-L-homoserine. ATP + L-Homoserine <=> ADP + O-Phospho-L-homoserine (R01771, EC 2.7.1.39). Catalysed by homoserine kinase: JVX88_37580.
* O-Acetyl-L-serine + Hydrogen sulfide => L-Cysteine. O-Acetyl-L-serine + Hydrogen sulfide <=> L-Cysteine + Acetate (R00897, EC 2.5.1.47). Catalysed by cysteine synthase: cysK (JVX88_29690).
* 5'-Methylthioadenosine => 5'-S-Methyl-5'-thioinosine. 5'-Methylthioadenosine + H2O <=> 5'-S-Methyl-5'-thioinosine + Ammonia (R09660, EC 3.5.4.31). Catalysed by 5-methylthioadenosine/S-adenosylhomocysteine deaminase: JVX88_05040.
* S-Inosyl-L-homocysteine => S-Adenosyl-L-homocysteine. S-Adenosyl-L-homocysteine + H2O <=> S-Inosyl-L-homocysteine + Ammonia (R00193, EC 3.5.4.28). Catalysed by 5-methylthioadenosine/S-adenosylhomocysteine deaminase: JVX88_05040.
* 2-Oxobutanoate <=> (S)-2-Aminobutanoate. (S)-2-Aminobutanoate + 2-Oxoglutarate <=> 2-Oxobutanoate + L-Glutamate (R10991, EC 2.6.1.42). Catalysed by branched-chain amino acid aminotransferase: JVX88_18910.
* Mercaptopyruvate => Pyruvate. Mercaptopyruvate + Thioredoxin <=> Hydrogen sulfide + Pyruvate + Thioredoxin disulfide (R03105, EC 2.8.1.2). Catalysed by thiosulfate/3-mercaptopyruvate sulfurtransferase: JVX88_17220.
* O-Phospho-L-serine <=> 3-Phosphonooxypyruvate. O-Phospho-L-serine + 2-Oxoglutarate <=> 3-Phosphonooxypyruvate + L-Glutamate (R04173, EC 2.6.1.52). Catalysed by phosphoserine aminotransferase: serC (JVX88_34670).
* 3-Phosphonooxypyruvate <=> 3-Phospho-D-glycerate. 3-Phospho-D-glycerate + NAD+ <=> 3-Phosphonooxypyruvate + NADH + H+ (R01513, EC 1.1.1.95). Catalysed by D-3-phosphoglycerate dehydrogenase / 2-oxoglutarate reductase: serA (JVX88_00605).
* O-Phospho-L-serine => L-Cysteine. O-Phospho-L-serine + Hydrogen sulfide <=> L-Cysteine + Orthophosphate (R07274, EC 2.5.1.47). Catalysed by cysteine synthase: cysK.
* (2R)-3-Sulfolactate <=> 3-Sulfopyruvate. (2R)-3-Sulfolactate + NAD+ <=> 3-Sulfopyruvate + NADH + H+ (R07136, EC 1.1.1.37). Catalysed by malate dehydrogenase: mdh (JVX88_21105), mdh (JVX88_37550).

Modules complete in this genome
* Cysteine biosynthesis, serine => cysteine (M00021)
